Xenobiotic tolerance in an organism or community that the file does not name
Subsystem of universe_gramneg (cdanielmachado/carveme), a genome-scale metabolic model of an organism or community that the file does not name. It holds 11 reactions.
The model file names no subsystems; reactions are grouped by the subsystem or pathway that their identifiers have in BiGG, VMH, KEGG or MetaCyc, so a group may be only a fragment of its pathway.

- H+ + 2 Nicotinamide adenine dinucleotide phosphate - reduced + 2 4 6 Trinitrotoluene → 4 Hydroxylamino 2 6 dinitrotoluene + H2O + 2 Nicotinamide adenine dinucleotide phosphate in the cytosol. TNT nitroreductase 4 Hydroxylamino 2 6 dinitrotoluene, no gene assigned.
- 4 Hydroxylamino 2 6 dinitrotoluene + 2 4 6 trinitrotoluene Meisenheimer dihydride complex → N N bis 3 5 dinitrotolyl amine + H2O + Nitrite in the cytosol. 2 4 6 dinitrotoluene meisenheimer dihydrideTNT derived hydroxylamines condensation, no gene assigned.
- N N bis 3 5 dinitrotolyl amine [cytosol] + H+ [periplasm] → N N bis 3 5 dinitrotolyl amine [extracellular space] + H+ [cytosol]. N N bis 3 5 dinitrotolyl  amine extrusion pump, no gene assigned.
- H+ + 2 Nicotinamide adenine dinucleotide - reduced + 2 4 6 Trinitrotoluene → 4 Hydroxylamino 2 6 dinitrotoluene + H2O + 2 Nicotinamide adenine dinucleotide in the cytosol. TNT nitroreductase 4 Hydroxylamino 2 6 dinitrotoluene, no gene assigned.
- H+ + 2 Nicotinamide adenine dinucleotide phosphate - reduced + 2 4 6 Trinitrotoluene → 2 Hydroxylamino 4 6 dinitrotoluene + H2O + 2 Nicotinamide adenine dinucleotide phosphate in the cytosol. TNT nitroreductase 2 Hydroxylamino 4 6 dinitrotoluene, no gene assigned.
- 2 Hydroxylamino 4 6 dinitrotoluene + 2 4 6 trinitrotoluene Meisenheimer dihydride complex → N 2 methyl 3 5 dinitrophenyl 4 methyl 3 5 dinitroaniline + H2O + Nitrite in the cytosol. 2 4 6 dinitrotoluene meisenheimer dihydrideTNT derived hydroxylamines condensation, no gene assigned.
- N 2 methyl 3 5 dinitrophenyl 4 methyl 3 5 dinitroaniline [cytosol] + H+ [periplasm] → N 2 methyl 3 5 dinitrophenyl 4 methyl 3 5 dinitroaniline [extracellular space] + H+ [cytosol]. N  2 methyl 3 5 dinitrophenyl  4 methyl 3 5 dinitroaniline extrusion pump, no gene assigned.
- H+ + 2 Nicotinamide adenine dinucleotide - reduced + 2 4 6 Trinitrotoluene → 2 Hydroxylamino 4 6 dinitrotoluene + H2O + 2 Nicotinamide adenine dinucleotide in the cytosol. TNT nitroreductase 2 Hydroxylamino 4 6 dinitrotoluene, no gene assigned.
- H+ + Nicotinamide adenine dinucleotide phosphate - reduced + 2 2 4 6 Trinitrotoluene → Nicotinamide adenine dinucleotide phosphate + 2 2 4 6 Trinitrotoluene Meisenheimer monohydride complex in the cytosol. TNT nitroreductase Meisenheimer monohydride complex forming, no gene assigned.
- H+ + Nicotinamide adenine dinucleotide phosphate - reduced + 2 2 4 6 Trinitrotoluene Meisenheimer monohydride complex → Nicotinamide adenine dinucleotide phosphate + 2 2 4 6 trinitrotoluene Meisenheimer dihydride complex in the cytosol. TNT nitroreductase Meisenheimer dihydride complex forming, no gene assigned.
- H+ [periplasm] + 2 4 6 Trinitrotoluene [cytosol] → H+ [cytosol] + 2 4 6 Trinitrotoluene [extracellular space]. 2 4 6 trinitrotoluene extrusion pump, no gene assigned.